One subsystem of Model Exported from COBRA Toolbox (emilpaulitz/PCM), a genome-scale metabolic model of Arabidopsis thaliana: 25 reactions and 42 genes.

reaction | equation | compartment | EC | gene rule | PMID
ATP:L-aspartate 4-phosphotransferase | Adenosine 5-triphosphate + Aspartate → Adenosine 5-diphosphate + Aspartyl-4-phosphate | chloroplast | 2.7.2.4 | KIW84_012427 or KIW84_033136 or KIW84_052947 or KIW84_071920 or lcl_JAMSHJ010000001.1_prot_KAI5443774.1_3452 or lcl_JAMSHJ010000001.1_prot_KAI5443775.1_3451 or lcl_JAMSHJ010000001.1_prot_KAI5443776.1_3450 or lcl_JAMSHJ010000003.1_prot_KAI5428010.1_4400 or lcl_JAMSHJ010000007.1_prot_KAI5385104.1_2701 | -
L-Aspartate-4-semialdehyde:NADP+ oxidoreductase (phosphorylating) | NADP+ + Orthophosphate + Aspartate 4-semialdehyde ⇌ NADPH + H+, proton + Aspartyl-4-phosphate | chloroplast | 1.2.1.11 | KIW84_070154 | -
L-Cysteine:2-oxoglutarate aminotransferase | alpha-Ketoglutarate, 2-Oxoglutarate + H+, proton + Cysteine ⇌ Glutamate + Mercaptopyruvate | chloroplast | 2.6.1.1 | KIW84_060753 or KIW84_071423 or lcl_JAMSHJ010000006.1_prot_KAI5393753.1_1106 or lcl_JAMSHJ010000006.1_prot_KAI5393754.1_1107 | -
3-Phosphoserine:2-oxoglutarate aminotransferase | alpha-Ketoglutarate, 2-Oxoglutarate + O-Phosphoserine ⇌ Glutamate + 3-Phosphohydroxypyruvate | chloroplast | 2.6.1.52 | KIW84_024378 or KIW84_043149 or lcl_JAMSHJ010000002.1_prot_KAI5438617.1_6112 or lcl_JAMSHJ010000004.1_prot_KAI5418808.1_4485 | -
3-Phospho-D-glycerate:NAD+ 2-oxidoreductase | NAD+ + 3-Phosphoglycerate ⇌ NADH + H+, proton + 3-Phosphohydroxypyruvate | chloroplast | 1.1.1.95 | KIW84_065891 or lcl_JAMSHJ010000006.1_prot_KAI5401209.1_8562 | -
L-Homoserine:NAD+ oxidoreductase | NAD+ + Homoserine ⇌ NADH + H+, proton + Aspartate 4-semialdehyde | chloroplast | 1.1.1.3 | lcl_JAMSHJ010000007.1_prot_KAI5385104.1_2701 | -
L-homoserine:NADP+ oxidoreductase | NADP+ + Homoserine ⇌ NADPH + H+, proton + Aspartate 4-semialdehyde | chloroplast | 1.1.1.3 | lcl_JAMSHJ010000007.1_prot_KAI5385104.1_2701 | -
O-phospho-L-serine:hydrogen-sulfide 2-amino-2-carboxyethyltransferase | H+, proton + Hydrosulfide + O-Phosphoserine → Orthophosphate + Cysteine | chloroplast | 2.5.1.47 | KIW84_032860 or KIW84_033587 or KIW84_073094 or lcl_JAMSHJ010000007.1_prot_KAI5386820.1_4416 | -
CTH synthase | Cysteine + O-Phosphohomoserine → Orthophosphate + Cystathionine | chloroplast | 2.5.1.48 | KIW84_036023 | -
O-succinyl-L-homoserine succinate-lyase (adding cysteine) | Cysteine + O-Succinyl-L-homoserine ⇌ Cystathionine + Succinate | chloroplast | 2.5.1.48 | - | -
L-serine hydro-lyase (adding homocysteine; L-cystathionine-forming) | Serine + Homocysteine ⇌ H2O, water + Cystathionine | chloroplast | 4.2.1.22 | GRMZM2G569855_T02.CDS or GRMZM2G155323_T02.CDS or GRMZM2G082185_T01.CDS or GRMZM2G569855_T01.CDS or GRMZM2G155323_T01.CDS | -
D-cysteine sulfide-lyase (deaminating; pyruvate-forming) | H2O, water + D-Cysteine → Ammonia + Pyruvate + H+, proton + Hydrosulfide | chloroplast | 4.4.1.15 | - | -
O4-succinyl-L-homoserine:hydrogen sulfide S-(3-amino-3-carboxypropyl)transferase; | H+, proton + Hydrosulfide + O-Succinyl-L-homoserine → Homocysteine + Succinate | chloroplast | 2.5.1.48 | - | -
5-Methyltetrahydropteroyltri-L-glutamate:L-homocysteine S-methyltransferase | Homocysteine + 5-Methyltetrahydropteroyltri-L-glutamate → L-Methionine + Tetrahydropteroyltri-L-glutamate | chloroplast | 2.1.1.14 | KIW84_053235 or lcl_JAMSHJ010000005.1_prot_KAI5406887.1_4680 | -
ATP:L-methionine S-adenosyltransferase | H2O, water + Adenosine 5-triphosphate + L-Methionine → Orthophosphate + Diphosphate, Pyrophosphate + S-Adenosylmethionine | chloroplast | 2.5.1.6 | GRMZM2G120302_T02.CDS or GRMZM2G120302_T01.CDS | -
succinyl-CoA:L-homoserine O-succinyltransferase | H+, proton + Homoserine + Succinyl-CoA ⇌ CoA + O-Succinyl-L-homoserine | chloroplast | 2.3.1.46 | unknown gene | -
O-succinyl-L-homoserine succinate-lyase (deaminating; 2-oxobutanoate-forming) | H2O, water + O-Succinyl-L-homoserine → Ammonia + 2-Oxobutanoate + Succinate | chloroplast | 2.5.1.48 | - | -
O3-acetyl-L-serine:hydrogen-sulfide 2-amino-2-carboxyethyltransferase; | Hydrosulfide + O-Acetyl-L-serine → Acetate + Cysteine | chloroplast | 2.5.1.47 | KIW84_032860 or KIW84_033587 or KIW84_073094 or lcl_JAMSHJ010000007.1_prot_KAI5386820.1_4416 | -
cysteine racemase | Cysteine → D-Cysteine | chloroplast | 5.1.1.10 | unknown gene | -
S-adenosyl-L-homocysteine hydrolase | H2O, water + Adenosylhomocysteine → Homocysteine + Adenosine | chloroplast | 3.13.2.1 | Potri.001G320500 or Potri.017G059400 | -
3-mercaptopyruvate:sulfide sulfurtransferase | Mercaptopyruvate + Thioredoxin → Pyruvate + 2 H+, proton + Hydrosulfide + Thioredoxin disulfide | chloroplast | 2.8.1.2 | - | -
acetyl-CoA:L-serine O-acetyltransferase | [FA0705] CoA 2:0 [Acetyl coenzyme A] + Serine → CoA + O-Acetyl-L-serine | chloroplast | 2.3.1.30 | KIW84_045404 or KIW84_054761 | -
O-acetyl-L-serine:thiosulfate 2-amino-2-carboxyethyltransferase | O-Acetyl-L-serine + Thiosulfate → Acetate + H+, proton + S-Sulfo-L-cysteine | chloroplast | 2.5.1.144 | CS26 | -
H-Ser kinase | Adenosine 5-triphosphate + Homoserine → Adenosine 5-diphosphate + H+, proton + O-Phosphohomoserine | chloroplast | 2.7.1.39 | KIW84_020015 or KIW84_020019 | -
L-serine hydro-lyase | Serine → H2O, water + Dehydroalanine | chloroplast | 4.3.1.17 | P25306 | -

Genes: KIW84_012427, KIW84_033136, KIW84_052947, KIW84_071920, lcl_JAMSHJ010000001.1_prot_KAI5443774.1_3452, lcl_JAMSHJ010000001.1_prot_KAI5443775.1_3451, lcl_JAMSHJ010000001.1_prot_KAI5443776.1_3450, lcl_JAMSHJ010000003.1_prot_KAI5428010.1_4400, lcl_JAMSHJ010000007.1_prot_KAI5385104.1_2701, KIW84_045404, KIW84_054761, KIW84_060753, KIW84_071423, lcl_JAMSHJ010000006.1_prot_KAI5393753.1_1106, lcl_JAMSHJ010000006.1_prot_KAI5393754.1_1107, KIW84_032860, KIW84_033587, KIW84_073094, lcl_JAMSHJ010000007.1_prot_KAI5386820.1_4416, KIW84_065891, lcl_JAMSHJ010000006.1_prot_KAI5401209.1_8562, KIW84_070154, KIW84_024378, KIW84_043149, lcl_JAMSHJ010000002.1_prot_KAI5438617.1_6112, lcl_JAMSHJ010000004.1_prot_KAI5418808.1_4485, KIW84_053235, lcl_JAMSHJ010000005.1_prot_KAI5406887.1_4680, KIW84_036023, KIW84_020015, KIW84_020019, CS26, P25306, GRMZM2G120302_T02.CDS, GRMZM2G120302_T01.CDS, GRMZM2G569855_T02.CDS, GRMZM2G155323_T02.CDS, GRMZM2G082185_T01.CDS, GRMZM2G569855_T01.CDS, GRMZM2G155323_T01.CDS, Potri.001G320500, Potri.017G059400

Subsystem: Cysteine and methionine metabolism